A KEGG organism pathway
Organism: Salinivibrio sp. YCSC6 (Prokaryotes > Bacteria > other Gammaproteobacteria > Salinivibrio) (part 7 of 8)
Genes are placed on KEGG's reference pathway by orthology. The organism may not use every step.

[Further reactions]
D-Fructose <=> D-Fructose 1-phosphate. Protein N(pi)-phospho-L-histidine + D-Fructose <=> Protein histidine + D-Fructose 1-phosphate (R03232, EC 2.7.1.202). Catalysed by fructose PTS system EIIBC or EIIC component: fruA (E8E00_06515).
alpha-D-Glucose <=> Dextrin. Dextrin + H2O <=> D-Glucose + Dextrin (R01791, EC 3.2.1.10). Catalysed by oligo-1,6-glucosidase: E8E00_14440.
alpha-D-Glucose 6-phosphate <=> alpha-D-Glucose. Protein N(pi)-phospho-L-histidine + D-Glucose <=> Protein histidine + alpha-D-Glucose 6-phosphate (R02738, EC 2.7.1.199). Catalysed by sugar PTS system EIIA component: E8E00_09675; glucose PTS system EIICB or EIICBA component: ptsG (E8E00_04965).
CTP <=> CMP. CTP + H2O <=> CMP + Diphosphate (R00515, EC 3.6.1.9, 3.6.1.-). Catalysed by nucleoside triphosphate diphosphatase: mazG; nucleoside triphosphate pyrophosphatase: E8E00_11895.
CMP <=> Cytosine. CMP + H2O <=> Cytosine + D-Ribose 5-phosphate (R00510, EC 3.2.2.10). Catalysed by pyrimidine/purine-5'-nucleotide nucleosidase: E8E00_10325.
CMP <=> Cytidine. CMP + H2O <=> Cytidine + Orthophosphate (R00511, EC 3.1.3.5, 3.1.3.-). Catalysed by 5'-nucleotidase: E8E00_14050; 5'/3'-nucleotidase: surE; pyrimidine 5'-nucleotidase: E8E00_08970; 5'-nucleotidase / UDP-sugar diphosphatase: E8E00_09475.
Cytidine <=> Uridine. Cytidine + H2O <=> Uridine + Ammonia (R01878, EC 3.5.4.5). Catalysed by cytidine deaminase: cdd (E8E00_06250).
Uridine <=> Uracil. Uridine + H2O <=> Uracil + D-Ribose (R01080, EC 3.2.2.3, 3.2.2.8). Catalysed by pyrimidine-specific ribonucleoside hydrolase: rihA (E8E00_15290).
Uracil <=> Cytosine. Cytosine + H2O <=> Uracil + Ammonia (R00974, EC 3.5.4.1). Catalysed by cytosine/creatinine deaminase: E8E00_07410.
Cytidine <=> Cytosine. Cytidine + H2O <=> Cytosine + D-Ribose (R02137, EC 3.2.2.8). Catalysed by pyrimidine-specific ribonucleoside hydrolase: rihA.
CMP <=> Cytidine. ATP + Cytidine <=> ADP + CMP (R00513, EC 2.7.1.48). Catalysed by uridine kinase: E8E00_08500.
CMP <=> Cytidine. UTP + Cytidine <=> UDP + CMP (R00516). Catalysed by uridine kinase: E8E00_08500.
CMP <=> Cytidine. GTP + Cytidine <=> GDP + CMP (R00517, EC 2.7.1.48). Catalysed by uridine kinase: E8E00_08500.
CMP <=> Cytidine. dATP + Cytidine <=> dADP + CMP (R01548). Catalysed by uridine kinase: E8E00_08500.
CMP <=> Cytidine. dGTP + Cytidine <=> dGDP + CMP (R02091). Catalysed by uridine kinase: E8E00_08500.
CMP <=> Cytidine. dCTP + Cytidine <=> dCDP + CMP (R02371). Catalysed by uridine kinase: E8E00_08500.
CMP <=> Cytidine. dUTP + Cytidine <=> dUDP + CMP (R02372). Catalysed by uridine kinase: E8E00_08500.
CDP <=> CMP. ATP + CMP <=> ADP + CDP (R00512, EC 2.7.4.25). Catalysed by CMP/dCMP kinase: E8E00_08390.
dCTP <=> dUTP. dCTP + H2O <=> dUTP + Ammonia (R02325, EC 3.5.4.13). Catalysed by dCTP deaminase: E8E00_08495.
dUDP <=> dUMP. ATP + dUMP <=> ADP + dUDP (R02098, EC 2.7.4.9). Catalysed by dTMP kinase: E8E00_04620.
dUTP <=> UTP. UTP + Formate <=> dUTP + CO2 + H2O (R11635, EC 1.1.98.6). Catalysed by ribonucleoside-triphosphate reductase (formate): nrdD.
CTP <=> dCTP. CTP + Formate <=> dCTP + CO2 + H2O (R11636, EC 1.1.98.6). Catalysed by ribonucleoside-triphosphate reductase (formate): nrdD.
(S)-5-Amino-3-oxohexanoic acid <=> L-3-Aminobutyryl-CoA. (S)-5-Amino-3-oxohexanoic acid + Acetyl-CoA <=> L-3-Aminobutyryl-CoA + Acetoacetate (R10564, EC 2.3.1.247). Catalysed by 3-keto-5-aminohexanoate cleavage enzyme: E8E00_10410.
Glutaconyl-1-CoA <=> Crotonoyl-CoA. Glutaconyl-1-CoA <=> Crotonoyl-CoA + CO2 (R03028, EC 1.3.8.6, 7.2.4.5). Catalysed by carboxybiotin decarboxylase: E8E00_10600.
L-Serine <=> D-Serine (R00589, EC 5.1.1.10). Catalysed by amino-acid racemase: alr.
L-Serine <=> Dehydroalanine. L-Serine <=> Dehydroalanine + H2O (R00590, EC 4.3.1.17). Catalysed by L-serine dehydratase: E8E00_05990, E8E00_15145.
L-Serine <=> 5,10-Methylenetetrahydromethanopterin. L-Serine + 5,6,7,8-Tetrahydromethanopterin <=> 5,10-Methylenetetrahydromethanopterin + Glycine + H2O (R09099, EC 2.1.2.1). Catalysed by glycine hydroxymethyltransferase: E8E00_02850, E8E00_15150.
Chitin <=> N-Acetyl-D-glucosamine. Chitin + H2O <=> N-Acetyl-D-glucosamine + Chitin (R01206, EC 3.2.1.14). Catalysed by chitinase: E8E00_01085.
Chitin <=> Chitobiose. Chitin + H2O <=> Chitobiose + Chitin (R02334, EC 3.2.1.14). Catalysed by chitinase: E8E00_01085.
Chitobiose <=> N-Acetyl-D-glucosamine. Chitobiose + H2O <=> 2 N-Acetyl-D-glucosamine (R00022, EC 3.2.1.52). Catalysed by beta-N-acetylhexosaminidase: nagZ (E8E00_15735), E8E00_16200; hexosaminidase: E8E00_00555, E8E00_04510.
Uroporphyrinogen I <=> Coproporphyrinogen I. Uroporphyrinogen I <=> Coproporphyrinogen I + 4 CO2 (R04972, EC 4.1.1.37). Catalysed by uroporphyrinogen decarboxylase: hemE.
Heme <=> Heme O. Heme + H2O + trans,trans-Farnesyl diphosphate <=> Heme O + Diphosphate (R07411, EC 2.5.1.141). Catalysed by heme o synthase: E8E00_13120.
Heme O <=> Heme A. Heme O + H2O + 2 Acceptor <=> Heme A + 2 Reduced acceptor (R07412, EC 1.17.99.9). Catalysed by heme a synthase: E8E00_13125.
Hydroxyproline <=> L-1-Pyrroline-3-hydroxy-5-carboxylate. Hydroxyproline + NAD+ <=> L-1-Pyrroline-3-hydroxy-5-carboxylate + NADH + H+ (R03291, EC 1.5.1.2). Catalysed by pyrroline-5-carboxylate reductase: E8E00_01780.
Hydroxyproline <=> L-1-Pyrroline-3-hydroxy-5-carboxylate. Hydroxyproline + NADP+ <=> L-1-Pyrroline-3-hydroxy-5-carboxylate + NADPH + H+ (R03293, EC 1.5.1.2). Catalysed by pyrroline-5-carboxylate reductase: E8E00_01780.
alpha-D-Ribose 1-phosphate <=> D-Ribose 5-phosphate (R01057, EC 5.4.2.2, 5.4.2.7). Catalysed by phosphoglucomutase: pgm; phosphopentomutase: E8E00_02235.
UMP <=> UTP. UTP + H2O <=> UMP + Diphosphate (R00662, EC 3.6.1.9, 3.6.1.-). Catalysed by nucleoside triphosphate diphosphatase: mazG; nucleoside triphosphate pyrophosphatase: E8E00_11895.
UMP <=> Uridine. UMP + H2O <=> Uridine + Orthophosphate (R00963, EC 3.1.3.5, 3.1.3.-). Catalysed by 5'-nucleotidase: E8E00_14050; 5'/3'-nucleotidase: surE; pyrimidine 5'-nucleotidase: E8E00_08970; 5'-nucleotidase / UDP-sugar diphosphatase: E8E00_09475.
UMP <=> Uracil. UMP + Diphosphate <=> Uracil + 5-Phospho-alpha-D-ribose 1-diphosphate (R00966, EC 2.4.2.9). Catalysed by uracil phosphoribosyltransferase: E8E00_09995.
UMP <=> Uridine. UTP + Uridine <=> UDP + UMP (R00967). Catalysed by uridine kinase: E8E00_08500.
UMP <=> Uridine. GTP + Uridine <=> GDP + UMP (R00968, EC 2.7.1.48). Catalysed by uridine kinase: E8E00_08500.
UMP <=> Uridine. ITP + Uridine <=> IDP + UMP (R00970). Catalysed by uridine kinase: E8E00_08500.
UMP <=> Uridine. dGTP + Uridine <=> dGDP + UMP (R01880). Catalysed by uridine kinase: E8E00_08500.
UMP <=> Uridine. dTTP + Uridine <=> dTDP + UMP (R02097). Catalysed by uridine kinase: E8E00_08500.
UMP <=> Uridine. dCTP + Uridine <=> dCDP + UMP (R02327). Catalysed by uridine kinase: E8E00_08500.
UMP <=> Uridine. dUTP + Uridine <=> dUDP + UMP (R02332). Catalysed by uridine kinase: E8E00_08500.
UMP <=> Uracil. UMP + H2O <=> Uracil + D-Ribose 5-phosphate (R12955, EC 3.2.2.10). Catalysed by pyrimidine/purine-5'-nucleotide nucleosidase: E8E00_10325.
Riboflavin <=> FMN. FMN + H2O <=> Riboflavin + Orthophosphate (R00548, EC 3.1.3.102). Catalysed by FMN hydrolase / 5-amino-6-(5-phospho-D-ribitylamino)uracil phosphatase: E8E00_00265.
Thiamin diphosphate <=> Thiamin monophosphate. Thiamin diphosphate + H2O <=> Thiamin monophosphate + Orthophosphate (R00615, EC 3.6.1.-). Catalysed by ribosome biogenesis GTPase / thiamine phosphate phosphatase: rsgA.
Thiamin diphosphate <=> Thiamin triphosphate. Thiamin diphosphate + ADP <=> Thiamin triphosphate + AMP (R11319, EC 2.7.4.3). Catalysed by adenylate kinase: E8E00_08860.
1-Phosphatidyl-D-myo-inositol <=> Inositol 1-phosphate. 1-Phosphatidyl-D-myo-inositol + H2O <=> Inositol 1-phosphate + 1,2-Diacyl-sn-glycerol (R03332, EC 3.1.4.3). Catalysed by phospholipase C: E8E00_15580.
Inositol 1-phosphate <=> myo-Inositol. Inositol 1-phosphate + H2O <=> myo-Inositol + Orthophosphate (R01185, EC 3.1.3.25). Catalysed by myo-inositol-1(or 4)-monophosphatase: suhB.
Menaquinone <=> Menaquinol. Menaquinone + H+ + NADH <=> Menaquinol + NAD+ (R02964, EC 1.6.5.2). Catalysed by NAD(P)H dehydrogenase (quinone): wrbA (E8E00_09770), E8E00_11000.
2-Polyprenyl-6-methoxyphenol <=> 2-Polyprenyl-6-methoxy-1,4-benzoquinone. 2-Polyprenyl-6-methoxyphenol + Oxygen <=> 2-Polyprenyl-6-methoxy-1,4-benzoquinone + H2O (R08773, EC 1.14.13.-). Catalysed by 2-octaprenyl-6-methoxyphenol hydroxylase: ubiH.
2-Polyprenyl-6-methoxy-1,4-benzoquinone <=> 2-Polyprenyl-3-methyl-6-methoxy-1,4-benzoquinone. 2-Polyprenyl-6-methoxy-1,4-benzoquinone + S-Adenosyl-L-methionine <=> 2-Polyprenyl-3-methyl-6-methoxy-1,4-benzoquinone + S-Adenosyl-L-homocysteine (R08774). Catalysed by demethylmenaquinone methyltransferase / 2-methoxy-6-polyprenyl-1,4-benzoquinol methylase: ubiE.
2-Polyprenyl-3-methyl-6-methoxy-1,4-benzoquinone <=> 2-Polyprenyl-3-methyl-5-hydroxy-6-methoxy-1,4-benzoquinone. 2-Polyprenyl-3-methyl-6-methoxy-1,4-benzoquinone + Reduced acceptor + Oxygen <=> 2-Polyprenyl-3-methyl-5-hydroxy-6-methoxy-1,4-benzoquinone + Acceptor + H2O (R08775, EC 1.14.13.-). Catalysed by 3-demethoxyubiquinol 3-hydroxylase: E8E00_09595.
Links Ubiquinol and Ubiquinone. 2 Ubiquinol + Oxygen + 4 H+ <=> 2 Ubiquinone + 2 H2O + 4 H+ (R11325, EC 7.1.1.7). Catalysed by cytochrome bd ubiquinol oxidase subunit I: cydA (E8E00_04060), E8E00_05255, E8E00_07940, E8E00_09020; cytochrome bd ubiquinol oxidase subunit II: cydB (E8E00_04065), cydB (E8E00_05260), cydB (E8E00_07935), cydB (E8E00_09015).
meso-2,6-Diaminoheptanedioate <=> UDP-N-acetylmuramoyl-L-alanyl-gamma-D-glutamyl-meso-2,6-diaminopimelate. ATP + UDP-N-acetylmuramoyl-L-alanyl-D-glutamate + meso-2,6-Diaminoheptanedioate <=> ADP + Orthophosphate + UDP-N-acetylmuramoyl-L-alanyl-gamma-D-glutamyl-meso-2,6-diaminopimelate (R02788, EC 6.3.2.13). Catalysed by UDP-N-acetylmuramoyl-L-alanyl-D-glutamate--2,6-diaminopimelate ligase: murE (E8E00_11480).
UDP-N-acetylmuramoyl-L-alanyl-gamma-D-glutamyl-meso-2,6-diaminopimelate <=> UDP-N-acetylmuramoyl-L-alanyl-D-glutamyl-6-carboxy-L-lysyl-D-alanyl-D-alanine. ATP + UDP-N-acetylmuramoyl-L-alanyl-gamma-D-glutamyl-meso-2,6-diaminopimelate + D-Alanyl-D-alanine <=> ADP + Orthophosphate + UDP-N-acetylmuramoyl-L-alanyl-D-glutamyl-6-carboxy-L-lysyl-D-alanyl-D-alanine (R04617, EC 6.3.2.10). Catalysed by UDP-N-acetylmuramoyl-tripeptide--D-alanyl-D-alanine ligase: murF (E8E00_11475).
UDP-N-acetylmuramoyl-L-alanyl-D-glutamyl-6-carboxy-L-lysyl-D-alanyl-D-alanine <=> Undecaprenyl-diphospho-N-acetylmuramoyl-L-alanyl-D-glutamyl-meso-2,6-diaminopimeloyl-D-alanyl-D-alanine. UDP-N-acetylmuramoyl-L-alanyl-D-glutamyl-6-carboxy-L-lysyl-D-alanyl-D-alanine + di-trans,poly-cis-Undecaprenyl phosphate <=> UMP + Undecaprenyl-diphospho-N-acetylmuramoyl-L-alanyl-D-glutamyl-meso-2,6-diaminopimeloyl-D-alanyl-D-alanine (R05630, EC 2.7.8.13). Catalysed by phospho-N-acetylmuramoyl-pentapeptide-transferase: mraY (E8E00_11470).
Undecaprenyl-diphospho-N-acetylmuramoyl-L-alanyl-D-glutamyl-meso-2,6-diaminopimeloyl-D-alanyl-D-alanine <=> Undecaprenyl-diphospho-N-acetylmuramoyl-(N-acetylglucosamine)-L-alanyl-D-glutamyl-meso-2,6-diaminopimeloyl-D-alanyl-D-alanine. Undecaprenyl-diphospho-N-acetylmuramoyl-L-alanyl-D-glutamyl-meso-2,6-diaminopimeloyl-D-alanyl-D-alanine + UDP-N-acetyl-alpha-D-glucosamine <=> Undecaprenyl-diphospho-N-acetylmuramoyl-(N-acetylglucosamine)-L-alanyl-D-glutamyl-meso-2,6-diaminopimeloyl-D-alanyl-D-alanine + UDP (R05032, EC 2.4.1.227). Catalysed by UDP-N-acetylglucosamine--N-acetylmuramyl-(pentapeptide) pyrophosphoryl-undecaprenol N-acetylglucosamine transferase: murG (E8E00_11455).
UDP-glucose <=> D-Glucose 1-phosphate. UDP-glucose + H2O <=> UMP + D-Glucose 1-phosphate (R00287, EC 3.6.1.9). Catalysed by nucleoside triphosphate diphosphatase: mazG.
Sucrose <=> D-Glucose + D-Fructose. Sucrose + H2O <=> D-Fructose + D-Glucose (R00801, EC 3.2.1.10). Catalysed by oligo-1,6-glucosidase: E8E00_14440.
alpha,alpha'-Trehalose 6-phosphate <=> D-Glucose. H2O + alpha,alpha'-Trehalose 6-phosphate <=> D-Glucose + D-Glucose 6-phosphate (R00837, EC 3.2.1.122, 3.2.1.93). Catalysed by trehalose-6-phosphate hydrolase: treC (E8E00_01515); maltose-6'-phosphate glucosidase: E8E00_02390.
O-Succinyl-L-homoserine <=> 2-Oxobutanoate. O-Succinyl-L-homoserine + H2O <=> 2-Oxobutanoate + Succinate + Ammonia (R00999, EC 2.5.1.48). Catalysed by cystathionine gamma-synthase: metB.
O-Succinyl-L-homoserine <=> L-Homocysteine. O-Succinyl-L-homoserine + Hydrogen sulfide <=> L-Homocysteine + Succinate (R01288, EC 2.5.1.48). Catalysed by cystathionine gamma-synthase: metB.
(Indol-3-yl)acetamide <=> Indole-3-acetate. (Indol-3-yl)acetamide + H2O <=> Indole-3-acetate + Ammonia (R03096, EC 3.5.1.4). Catalysed by amidase: E8E00_06290.
3-Hydroxyanthranilate <=> Cinnavalininate. 2 3-Hydroxyanthranilate + 4 Oxygen <=> Cinnavalininate + 2 Superoxide + 2 Hydrogen peroxide + 2 H+ (R02670, EC 1.11.1.21). Catalysed by catalase-peroxidase: katG.
Nicotinate D-ribonucleotide <=> Nicotinate. Nicotinate D-ribonucleotide + Diphosphate + ADP + Orthophosphate <=> Nicotinate + 5-Phospho-alpha-D-ribose 1-diphosphate + ATP + H2O + H+ (R01724, EC 6.3.4.21). Catalysed by nicotinate phosphoribosyltransferase: pncB (E8E00_06635).
Nicotinate <=> Nicotinamide. Nicotinamide + H2O <=> Nicotinate + Ammonia (R01268, EC 3.5.1.19). Catalysed by nicotinamidase/pyrazinamidase: E8E00_00560.
Nicotinate D-ribonucleotide <=> Deamino-NAD+. Deamino-NAD+ + H2O <=> AMP + Nicotinate D-ribonucleotide (R03004, EC 3.6.1.22, 3.6.1.9). Catalysed by NAD+ diphosphatase: nudC (E8E00_00660); nucleoside triphosphate diphosphatase: mazG.
Nicotinate D-ribonucleotide <=> Nicotinate D-ribonucleoside. Nicotinate D-ribonucleotide + H2O <=> Nicotinate D-ribonucleoside + Orthophosphate (R03346, EC 3.1.3.5). Catalysed by 5'-nucleotidase: E8E00_14050; 5'/3'-nucleotidase: surE; 5'-nucleotidase / UDP-sugar diphosphatase: E8E00_09475.
NAD+ <=> NADP+. ATP + NAD+ <=> ADP + NADP+ (R00104, EC 2.7.1.23). Catalysed by NAD+ kinase: nadK (E8E00_02495).
NAD+ <=> NADP+. NADPH + NAD+ <=> NADP+ + NADH (R00112, EC 1.6.1.1). Catalysed by NAD(P) transhydrogenase: E8E00_00505.
NAD+ <=> Nicotinamide. NAD+ + Histone N6-acetyl-L-lysine + H2O <=> Nicotinamide + Histone-L-lysine + O-Acetyl-ADP-ribose + H+ (R10633, EC 2.3.1.286). Catalysed by NAD-dependent protein deacetylase/lipoamidase: cobB (E8E00_06810).
NAD+ <=> Nicotinamide. NAD+ + Protein N6-acetyl-L-lysine + H2O <=> Nicotinamide + Protein lysine + O-Acetyl-ADP-ribose + H+ (R10634, EC 2.3.1.286). Catalysed by NAD-dependent protein deacetylase/lipoamidase: cobB.
NAD+ <=> NADP+. NADPH + NAD+ + H+ <=> NADP+ + NADH + H+ (R13176, EC 7.1.1.1). Catalysed by proton-translocating NAD(P)+ transhydrogenase subunit alpha: pntA (E8E00_14065); proton-translocating NAD(P)+ transhydrogenase subunit beta: pntB (E8E00_14070).
dGDP <=> dGTP. dGTP + Pyruvate <=> dGDP + Phosphoenolpyruvate (R01858, EC 2.7.1.40). Catalysed by pyruvate kinase: pykF, pyk.
dGDP <=> dGMP. ATP + dGMP <=> ADP + dGDP (R02090, EC 2.7.4.8). Catalysed by guanylate kinase: E8E00_13035.
dCDP <=> dCMP. ATP + dCMP <=> ADP + dCDP (R01665, EC 2.7.4.25). Catalysed by CMP/dCMP kinase: E8E00_08390.
L-Alanine <=> Pyruvate. L-Alanine + NAD+ + H2O <=> Pyruvate + Ammonia + NADH + H+ (R00396, EC 1.4.1.1). Catalysed by alanine dehydrogenase: ald (E8E00_08545).
L-Alanine <=> D-Alanine (R00401, EC 5.1.1.1). Catalysed by alanine racemase: alr (E8E00_01130).
L-Citrulline <=> L-Arginine. L-Arginine + H2O <=> L-Citrulline + Ammonia (R00552, EC 3.5.3.6). Catalysed by arginine deiminase: arcA (E8E00_01670), arcA (E8E00_11575).
4-Guanidinobutanamide <=> 4-Guanidinobutanoate. 4-Guanidinobutanamide + H2O <=> 4-Guanidinobutanoate + Ammonia (R03180, EC 3.5.1.4). Catalysed by amidase: E8E00_06290.
L-Arginine <=> D-Arginine (R00567, EC 5.1.1.10). Catalysed by amino-acid racemase: alr.
Indole <=> L-Tryptophan. L-Serine + Indole <=> L-Tryptophan + H2O (R00674, EC 4.2.1.20). Catalysed by tryptophan synthase alpha chain: trpA; tryptophan synthase beta chain: trpB.
Pyridoxal phosphate <=> Pyridoxamine phosphate. Pyridoxamine phosphate + H2O + Oxygen <=> Pyridoxal phosphate + Ammonia + Hydrogen peroxide (R00277, EC 1.4.3.5). Catalysed by pyridoxamine 5'-phosphate oxidase: pdxH.
D-Gluconic acid <=> 6-Phospho-D-gluconate. ATP + D-Gluconic acid <=> ADP + 6-Phospho-D-gluconate (R01737, EC 2.7.1.12). Catalysed by gluconokinase: E8E00_15245.
O-Phospho-L-serine <=> L-Cysteine. O-Phospho-L-serine + Hydrogen sulfide <=> L-Cysteine + Orthophosphate (R07274, EC 2.5.1.47). Catalysed by cysteine synthase: E8E00_09100, cysK.
Thiamine <=> Thiamin monophosphate. ATP + Thiamine <=> ADP + Thiamin monophosphate (R02134, EC 2.7.1.89). Catalysed by thiamine kinase: E8E00_06040.
Thymine <=> Thymidine. Thymidine + Orthophosphate <=> Thymine + 2-Deoxy-D-ribose 1-phosphate (R01570, EC 2.4.2.4). Catalysed by thymidine phosphorylase: deoA (E8E00_02230).
Thymidine <=> dTMP. ATP + Thymidine <=> ADP + dTMP (R01567, EC 2.7.1.21). Catalysed by thymidine kinase: E8E00_08595.
dTTP <=> dTMP. dTTP + H2O <=> dTMP + Diphosphate (R11323, EC 3.6.1.9, 3.6.1.-). Catalysed by nucleoside triphosphate diphosphatase: mazG; nucleoside triphosphate pyrophosphatase: E8E00_11895.
dTMP <=> Thymine. dTMP + H2O <=> Thymine + 2-Deoxy-D-ribose 1-phosphate (R12956, EC 3.2.2.10). Catalysed by pyrimidine/purine-5'-nucleotide nucleosidase: E8E00_10325.
Thymidine <=> dTMP. dTMP + H2O <=> Thymidine + Orthophosphate (R01569, EC 3.1.3.5, 3.1.3.89, 3.1.3.-). Catalysed by 5'-nucleotidase: E8E00_14050; 5'/3'-nucleotidase: surE; 5'-deoxynucleotidase: E8E00_03440; pyrimidine 5'-nucleotidase: E8E00_08970; 5'-nucleotidase / UDP-sugar diphosphatase: E8E00_09475.
7,8-Diaminononanoate <=> 8-Amino-7-(carboxyamino)nonanoate. 7,8-Diaminononanoate + CO2 <=> 8-Amino-7-(carboxyamino)nonanoate (R12933, EC 6.3.3.3). Catalysed by dethiobiotin synthetase: bioD.
3-Hydroxypimeloyl-CoA <=> 3-Oxopimeloyl-CoA. 3-Hydroxypimeloyl-CoA + NAD+ <=> 3-Oxopimeloyl-CoA + NADH + H+ (R05305, EC 1.1.1.35). Catalysed by 3-hydroxyacyl-CoA dehydrogenase / enoyl-CoA hydratase / 3-hydroxybutyryl-CoA epimerase: fadJ; 3-hydroxyacyl-CoA dehydrogenase / enoyl-CoA hydratase / 3-hydroxybutyryl-CoA epimerase / enoyl-CoA isomerase: fadB.
3-Oxopimeloyl-CoA <=> Glutaryl-CoA. 3-Oxopimeloyl-CoA + CoA <=> Glutaryl-CoA + Acetyl-CoA (R05586, EC 2.3.1.16). Catalysed by acetyl-CoA acyltransferase: fadA, fadI.
Biotin <=> Biotinyl-5'-AMP. ATP + Biotin <=> Diphosphate + Biotinyl-5'-AMP (R01074, EC 6.3.4.15). Catalysed by BirA family transcriptional regulator, biotin operon repressor / biotin---[acetyl-CoA-carboxylase] ligase: birA (E8E00_00580).
Biotinyl-5'-AMP <=> Holo-[carboxylase]. Biotinyl-5'-AMP + Apo-[carboxylase] <=> AMP + Holo-[carboxylase] (R05145, EC 6.3.4.15). Catalysed by BirA family transcriptional regulator, biotin operon repressor / biotin---[acetyl-CoA-carboxylase] ligase: birA.
HCO3- <=> CO2. HCO3- + H+ <=> CO2 + H2O (R10092, EC 4.2.1.1). Catalysed by carbonic anhydrase: E8E00_11255.
Starch <=> Dextrin. Starch <=> Dextrin + Maltose (R02112, EC 3.2.1.1). Catalysed by alpha-amylase: E8E00_02330, E8E00_03650.
Maltodextrin <=> Maltose. Maltodextrin + H2O <=> Maltose (R11262, EC 3.2.1.1). Catalysed by alpha-amylase: E8E00_02330, E8E00_03650.
Maltose <=> D-Glucose. Amylose + n D-Glucose <=> n Maltose (R05196, EC 2.4.1.25). Catalysed by 4-alpha-glucanotransferase: malQ.
Tetrahydrobiopterin <=> 4a-Hydroxytetrahydrobiopterin. L-Phenylalanine + Tetrahydrobiopterin + Oxygen <=> L-Tyrosine + 4a-Hydroxytetrahydrobiopterin (R07211, EC 1.14.16.1). Catalysed by phenylalanine-4-hydroxylase: E8E00_14335.
4a-Hydroxytetrahydrobiopterin <=> Dihydrobiopterin. 4a-Hydroxytetrahydrobiopterin <=> Dihydrobiopterin + H2O (R04734, EC 4.2.1.96). Catalysed by 4a-hydroxytetrahydrobiopterin dehydratase: E8E00_14330.
Tetrahydrobiopterin <=> 7,8-Dihydrobiopterin. Tetrahydrobiopterin + NADP+ <=> 7,8-Dihydrobiopterin + NADPH + H+ (R11765, EC 1.5.1.3). Catalysed by dihydrofolate reductase: folA.
O-Acetyl-L-serine <=> S-Sulfo-L-cysteine. O-Acetyl-L-serine + Thiosulfate <=> S-Sulfo-L-cysteine + Acetate (R03132, EC 2.5.1.144). Catalysed by S-sulfo-L-cysteine synthase (O-acetyl-L-serine-dependent): cysM (E8E00_14610).
Ectoine <=> 5-Hydroxyectoine. Ectoine + 2-Oxoglutarate + Oxygen <=> 5-Hydroxyectoine + Succinate + CO2 (R08050, EC 1.14.11.55). Catalysed by ectoine hydroxylase: E8E00_13000.
Reduced FMN <=> FMN. Reduced FMN + NADP+ <=> FMN + NADPH + H+ (R05706, EC 1.5.1.38). Catalysed by FMN reductase (NADPH): nfsA (E8E00_05980).
Reduced FMN <=> Prenylated FMNH2. Dimethylallyl phosphate + Reduced FMN <=> Prenylated FMNH2 + Orthophosphate (R11225, EC 2.5.1.129). Catalysed by flavin prenyltransferase: E8E00_01330.
S-(Hydroxymethyl)glutathione <=> S-Formylglutathione. S-(Hydroxymethyl)glutathione + NAD+ <=> S-Formylglutathione + NADH + H+ (R06983, EC 1.1.1.284). Catalysed by S-(hydroxymethyl)glutathione dehydrogenase / alcohol dehydrogenase: E8E00_14970.
S-Formylglutathione <=> Formate. S-Formylglutathione + H2O <=> Formate + Glutathione (R00527, EC 3.1.2.12). Catalysed by S-formylglutathione hydrolase: fghA (E8E00_14965).
5-Oxoproline <=> L-Glutamate. ATP + 5-Oxoproline + 2 H2O <=> ADP + Orthophosphate + L-Glutamate (R00251, EC 3.5.2.9). Catalysed by 5-oxoprolinase (ATP-hydrolysing) subunit A: E8E00_14020, pxpA (E8E00_16255); 5-oxoprolinase (ATP-hydrolysing) subunit C: E8E00_16265.
Propanoate <=> Propanoyl-CoA. ATP + Propanoate + CoA <=> AMP + Diphosphate + Propanoyl-CoA (R00925, EC 6.2.1.1, 6.2.1.17). Catalysed by acetyl-CoA synthetase: acs; propionyl-CoA synthetase: E8E00_07640.
Propanoate <=> Propanoyl phosphate. ATP + Propanoate <=> ADP + Propanoyl phosphate (R01353, EC 2.7.2.1). Catalysed by acetate kinase: E8E00_09295, E8E00_15085, E8E00_15620.
D-Galactosamine 6-phosphate <=> D-Tagatose 6-phosphate. D-Galactosamine 6-phosphate + H2O <=> D-Tagatose 6-phosphate + Ammonia (R08365, EC 3.5.99.-). Catalysed by D-galactosamine 6-phosphate deaminase/isomerase: E8E00_11035.
D-Tagatose 6-phosphate <=> D-Tagatose 1,6-bisphosphate. D-Tagatose 6-phosphate + ATP <=> D-Tagatose 1,6-bisphosphate + ADP (R03236, EC 2.7.1.11). Catalysed by 6-phosphofructokinase 1: pfkA.
D-Tagatose 1,6-bisphosphate <=> D-Glyceraldehyde 3-phosphate. D-Tagatose 1,6-bisphosphate <=> Glycerone phosphate + D-Glyceraldehyde 3-phosphate (R01069, EC 4.1.2.40). Catalysed by tagatose 1,6-diphosphate aldolase GatY/KbaY: E8E00_11005; D-tagatose-1,6-bisphosphate aldolase subunit GatZ/KbaZ: E8E00_11040.
D-Tagatose 6-phosphate <=> D-Tagatose 1,6-bisphosphate. CTP + D-Tagatose 6-phosphate <=> CDP + D-Tagatose 1,6-bisphosphate (R03237, EC 2.7.1.11). Catalysed by 6-phosphofructokinase 1: pfkA.
D-Tagatose 6-phosphate <=> D-Tagatose 1,6-bisphosphate. UTP + D-Tagatose 6-phosphate <=> UDP + D-Tagatose 1,6-bisphosphate (R03238, EC 2.7.1.11). Catalysed by 6-phosphofructokinase 1: pfkA.
D-Tagatose 6-phosphate <=> D-Tagatose 1,6-bisphosphate. ITP + D-Tagatose 6-phosphate <=> IDP + D-Tagatose 1,6-bisphosphate (R03239, EC 2.7.1.11). Catalysed by 6-phosphofructokinase 1: pfkA.
myo-Inositol 4-phosphate <=> myo-Inositol. myo-Inositol 4-phosphate + H2O <=> myo-Inositol + Orthophosphate (R01186, EC 3.1.3.25). Catalysed by myo-inositol-1(or 4)-monophosphatase: suhB.
Glycerone <=> Glycerol. Glycerol + NAD+ <=> Glycerone + NADH + H+ (R01034, EC 1.1.1.6). Catalysed by glycerol dehydrogenase: E8E00_07810.
3,4-Dihydroxymandelaldehyde <=> 3,4-Dihydroxyphenylethyleneglycol. 3,4-Dihydroxyphenylethyleneglycol + NAD+ <=> 3,4-Dihydroxymandelaldehyde + NADH + H+ (R04880, EC 1.1.1.1). Catalysed by S-(hydroxymethyl)glutathione dehydrogenase / alcohol dehydrogenase: E8E00_14970; acetaldehyde dehydrogenase / alcohol dehydrogenase: adhE; alcohol dehydrogenase: yiaY (E8E00_15405).
Creatinine <=> N-Methylhydantoin. Creatinine + H2O <=> N-Methylhydantoin + Ammonia (R02922, EC 3.5.4.21). Catalysed by cytosine/creatinine deaminase: E8E00_07410.
L-Glutamate 5-semialdehyde <=> L-Glutamate. L-Glutamate 5-semialdehyde + NAD+ + H2O <=> L-Glutamate + NADH + H+ (R00245, EC 1.2.1.88). Catalysed by RHH-type transcriptional regulator, proline utilization regulon repressor / proline dehydrogenase / delta 1-pyrroline-5-carboxylate dehydrogenase: putA.
3'-Phosphoadenylyl sulfate <=> Adenylyl sulfate. 3'-Phosphoadenylyl sulfate + H2O <=> Adenylyl sulfate + Orthophosphate (R00508, EC 3.1.3.7). Catalysed by 3'(2'), 5'-bisphosphate nucleotidase: cysQ (E8E00_00500).
sn-Glycerol 3-phosphate <=> Glycerone phosphate. sn-Glycerol 3-phosphate + NAD+ <=> Glycerone phosphate + NADH + H+ (R00842, EC 1.1.1.94). Catalysed by glycerol-3-phosphate dehydrogenase (NAD(P)+): gpsA (E8E00_12640).
sn-Glycerol 3-phosphate <=> Glycerone phosphate. sn-Glycerol 3-phosphate + NADP+ <=> Glycerone phosphate + NADPH + H+ (R00844, EC 1.1.1.94). Catalysed by glycerol-3-phosphate dehydrogenase (NAD(P)+): gpsA.
sn-Glycerol 3-phosphate <=> Glycerol. ATP + Glycerol <=> ADP + sn-Glycerol 3-phosphate (R00847, EC 2.7.1.30). Catalysed by glycerol kinase: glpK (E8E00_15375).
sn-Glycerol 3-phosphate <=> Glycerone phosphate. sn-Glycerol 3-phosphate + FAD <=> Glycerone phosphate + FADH2 (R00848, EC 1.1.5.3). Catalysed by glycerol-3-phosphate dehydrogenase: glpA (E8E00_05195), E8E00_15370; glycerol-3-phosphate dehydrogenase subunit B: glpB (E8E00_05200); glycerol-3-phosphate dehydrogenase subunit C: glpC (E8E00_05205).
sn-Glycerol 3-phosphate <=> 1-Acyl-sn-glycerol 3-phosphate. Acyl phosphate + sn-Glycerol 3-phosphate <=> 1-Acyl-sn-glycerol 3-phosphate + Orthophosphate (R12241, EC 2.3.1.275). Catalysed by acyl phosphate:glycerol-3-phosphate acyltransferase: plsY (E8E00_11840).
1,2-Diacyl-sn-glycerol <=> Phosphatidate. ATP + 1,2-Diacyl-sn-glycerol <=> ADP + Phosphatidate (R02240, EC 2.7.1.107). Catalysed by diacylglycerol kinase (ATP): E8E00_15075, E8E00_15195, E8E00_16275.
N-Acetyl-D-glucosamine 6-phosphate <=> D-Glucosamine 6-phosphate. N-Acetyl-D-glucosamine 6-phosphate + H2O <=> D-Glucosamine 6-phosphate + Acetate (R02059, EC 3.5.1.25). Catalysed by N-acetylglucosamine-6-phosphate deacetylase: nagA (E8E00_08830).
N-Acetyl-D-glucosamine 6-phosphate <=> N-Acetylmuramic acid 6-phosphate. (R)-Lactate + N-Acetyl-D-glucosamine 6-phosphate <=> N-Acetylmuramic acid 6-phosphate + H2O (R08555, EC 4.2.1.126). Catalysed by N-acetylmuramic acid 6-phosphate etherase: murQ (E8E00_13995).
Globotriaosylceramide <=> Globoside. H2O + Globoside <=> N-Acetyl-D-galactosamine + Globotriaosylceramide (R05963, EC 3.2.1.52). Catalysed by hexosaminidase: E8E00_00555, E8E00_04510.
GM3 <=> GM2. GM2 + H2O <=> GM3 + N-Acetyl-D-galactosamine (R06004, EC 3.2.1.52). Catalysed by hexosaminidase: E8E00_00555, E8E00_04510.
CDP-diacylglycerol <=> Phosphatidylglycerophosphate. CDP-diacylglycerol + sn-Glycerol 3-phosphate <=> CMP + Phosphatidylglycerophosphate (R01801, EC 2.7.8.5). Catalysed by CDP-diacylglycerol---glycerol-3-phosphate 3-phosphatidyltransferase: pgsA (E8E00_05890).
Phosphatidylglycerophosphate <=> Phosphatidylglycerol. Phosphatidylglycerophosphate + H2O <=> Phosphatidylglycerol + Orthophosphate (R02029, EC 3.1.3.27). Catalysed by phosphatidylglycerophosphatase A: E8E00_02890.
Cardiolipin <=> Phosphatidylglycerol. 2 Phosphatidylglycerol <=> Cardiolipin + Glycerol (R07390, EC 2.7.8.-). Catalysed by cardiolipin synthase A/B: cls (E8E00_08060).
D-Glucose 6-phosphate <=> D-Fructose 6-phosphate (R00771, EC 5.3.1.9). Catalysed by glucose-6-phosphate isomerase: E8E00_01140.
Lactosylceramide sulfate <=> Gangliotriaosylceramide-II3 sulfate. Gangliotriaosylceramide-II3 sulfate + H2O <=> Lactosylceramide sulfate + N-Acetyl-D-galactosamine (R12963, EC 3.2.1.52). Catalysed by hexosaminidase: E8E00_00555, E8E00_04510.

Name of this pathway: Metabolic pathways - Salinivibrio sp. YCSC6
KEGG pathway saly01100
